One subsystem of P3_A8 (Mvgnu/glyclact), a genome-scale metabolic model of an organism or community that the file does not name: 5 reactions and 3 genes.
The model file names no subsystems; reactions are grouped by the subsystem or pathway that their identifiers have in BiGG, VMH, KEGG or MetaCyc, so a group may be only a fragment of its pathway.

1. Acyl-CoA dehydrogenase (butanoyl-CoA), EC 1.3.1.44, 1.3.1.9, 1.3.99.2
   Crotonoyl-CoA + H+ + NADH => Butanoyl-CoA + NAD+  (cytosol)
   Genes: LAMEPOGC_02285 or LAMEPOGC_04245

2. Acyl-CoA dehydrogenase (hexanoyl-CoA), EC 1.3.1.44
   H+ + Trans-Hex-2-enoyl-CoA + NADH <=> Hexanoyl-CoA (n-C6:0CoA) + NAD+  (cytosol)
   Genes: LAMEPOGC_02285 or LAMEPOGC_04245

3. Acyl-CoA dehydrogenase (octanoyl-CoA), EC 1.3.99.3
   NAD+ + Octanoyl-CoA (n-C8:0CoA) <=> H+ + NADH + Trans-Oct-2-enoyl-CoA  (cytosol)
   Genes: LAMEPOGC_02285 or LAMEPOGC_04245

4. Fatty acid  CoA ligase  tetradecanoate
   ATP + CoA + Tetradecanoate (n-C14:0) => AMP + Diphosphate + Tetradecanoyl-CoA (n-C14:0CoA)  (cytosol)
   Genes: LAMEPOGC_02757

5. Acyl-CoA dehydrogenase (tetradecanoyl-CoA), EC 1.3.99.3
   NAD+ + Tetradecanoyl-CoA (n-C14:0CoA) <=> H+ + NADH + Trans-Tetradec-2-enoyl-CoA  (cytosol)
   Genes: LAMEPOGC_02285 or LAMEPOGC_04245

Genes: LAMEPOGC_02285, LAMEPOGC_04245, LAMEPOGC_02757

Subsystem: Fatty Acid Degradation